One subsystem of Path2Models BMID000000141699, a genome-scale metabolic model of Nocardia farcinica (strain IFM 10152): 7 reactions and 13 genes.
The model assigns no subsystems; reactions are grouped by the KEGG pathway of their KEGG reaction, so a group may be only a fragment of its pathway. Arrows are two-way because the pipeline did not curate directions.

- Bis(4-hydroxyphenyl)methane ⇌ Bis(4-hydroxyphenyl)methanol in the intracellular. R09102 (EC 1.14.-.-), encoded by NFA_RS05780 or NFA_RS06145 or NFA_RS10935 or NFA_RS11520 or NFA_RS12920 or NFA_RS12950 or NFA_RS16910 or NFA_RS23015 or NFA_RS26355.
- 4,4'-Dihydroxybenzophenone ⇌ 4-Hydroxyphenyl-4-hydroxybenzoate in the intracellular. R09104 (EC 1.14.-.-), encoded by NFA_RS05780 or NFA_RS06145 or NFA_RS10935 or NFA_RS11520 or NFA_RS12920 or NFA_RS12950 or NFA_RS16910 or NFA_RS23015 or NFA_RS26355.
- H2O + 2,2-bis(4-hydroxyphenyl)-1-propanol + NAD(+) ⇌ H(+) + NADH(2-) + bisphenol A + dioxygen in the intracellular. R06884 (EC 1.14.13.-), encoded by NFA_RS09225 or NFA_RS09850.
- H2O + 1,2-bis(4-hydroxyphenyl)propan-2-ol + NAD(+) ⇌ H(+) + NADH(2-) + bisphenol A + dioxygen in the intracellular. R06883 (EC 1.14.-.-), encoded by NFA_RS05780 or NFA_RS06145 or NFA_RS10935 or NFA_RS11520 or NFA_RS12920 or NFA_RS12950 or NFA_RS16910 or NFA_RS23015 or NFA_RS26355.
- H2O + 2,3-Bis(4-hydroxyphenyl)-1,2-propanediol + NAD(+) ⇌ H(+) + NADH(2-) + 2,2-bis(4-hydroxyphenyl)-1-propanol + dioxygen in the intracellular. R06888 (EC 1.14.-.-), encoded by NFA_RS05780 or NFA_RS06145 or NFA_RS10935 or NFA_RS11520 or NFA_RS12920 or NFA_RS12950 or NFA_RS16910 or NFA_RS23015 or NFA_RS26355.
- H(+) + NADH(2-) + 4'-hydroxyacetophenone ⇌ 4-(1-hydroxyethyl)phenol + NAD(+) in the intracellular. R06891 (EC 1.1.1.-), encoded by NFA_RS11385 or NFA_RS15355.
- H2O + NADP(+) + 4-(1-hydroxyethyl)phenol ⇌ H(+) + dioxygen + NADPH + 4-ethylphenol in the intracellular. R06890 (EC 1.14.13.-), encoded by NFA_RS09225 or NFA_RS09850.

Genes: NFA_RS09225, NFA_RS09850, NFA_RS05780, NFA_RS06145, NFA_RS10935, NFA_RS11520, NFA_RS12920, NFA_RS12950, NFA_RS16910, NFA_RS23015, NFA_RS26355, NFA_RS11385, NFA_RS15355

Subsystem: Bisphenol degradation